One subsystem of KBase model GCF_000304215.1, a genome-scale metabolic model of Bifidobacterium asteroides PRL2011: 8 reactions and 6 genes.
The model file names no subsystems; reactions are grouped by the subsystem or pathway that their identifiers have in BiGG, VMH, KEGG or MetaCyc, so a group may be only a fragment of its pathway.

1. acetyl-CoA:3-methyl-2-oxobutanoate C-acetyltransferase (thioester-hydrolysing, carboxymethyl-forming), EC 2.3.3.13, 4.1.3.12
   H2O + Acetyl-CoA + 3-Methyl-2-oxobutanoate -> CoA + H+ + 2-Isopropylmalate  (cytosol)
   Genes: BAST_RS07825
   KEGG R01213

2. 2-Isopropylmalate hydro-lyase, EC 4.2.1.33
   2-Isopropylmalate <-> H2O + 2-Isopropylmaleate  (cytosol)
   Genes: BAST_RS01580 or BAST_RS01575 or (BAST_RS01575 and BAST_RS01580)
   KEGG R03968

3. 3-Isopropylmalate hydro-lyase, EC 4.2.1.33
   3-Isopropylmalate <-> H2O + 2-Isopropylmaleate  (cytosol)
   Genes: BAST_RS01580 or BAST_RS01575 or (BAST_RS01575 and BAST_RS01580)
   KEGG R04001

4. (S)-2-Aceto-2-hydroxybutanoate:NADP+ oxidoreductase (isomerizing), EC 1.1.1.86, 5.4.99.3
   2-Aceto-2-hydroxybutanoate <-> (R)-3-Hydroxy-3-methyl-2-oxopentanoate  (cytosol)
   Genes: BAST_RS08285
   KEGG R05069

5. (R)-2,3-Dihydroxy-3-methylpentanoate:NADP+ oxidoreductase (isomerizing), EC 1.1.1.86
   NADP + 2,3-Dihydroxy-3-methylvalerate <-> NADPH + H+ + (R)-3-Hydroxy-3-methyl-2-oxopentanoate  (cytosol)
   Genes: BAST_RS08285
   KEGG R05068

6. 3-Isopropylmalate:NAD+ oxidoreductase, EC 1.1.1.85
   NAD + 3-Isopropylmalate <-> NADH + H+ + 2-isopropyl-3-oxosuccinate  (cytosol)
   Genes: BAST_RS02065
   KEGG R04426

7. (R)-2,3-Dihydroxy-3-methylpentanoate hydro-lyase, EC 4.2.1.9
   2,3-Dihydroxy-3-methylvalerate -> H2O + 3MOP  (cytosol)
   Genes: BAST_RS05710
   KEGG R05070

8. (R)-2,3-Dihydroxy-3-methylbutanoate:NADP+ oxidoreductase (isomerizing), EC 1.1.1.86
   NADP + 2,3-Dihydroxy-isovalerate <-> NADPH + H+ + 2-Oxo-3-hydroxyisovalerate  (cytosol)
   Genes: BAST_RS08285
   KEGG R04440

Genes: BAST_RS07825, BAST_RS08285, BAST_RS01580, BAST_RS01575, BAST_RS02065, BAST_RS05710

Subsystem: Valine, leucine and isoleucine biosynthesis